One subsystem of lane122s000539_shovill (franciscozorrilla/soil_auxo), a genome-scale metabolic model of an organism or community that the file does not name: 14 reactions and 11 genes.
The model file names no subsystems; reactions are grouped by the subsystem or pathway that their identifiers have in BiGG, VMH, KEGG or MetaCyc, so a group may be only a fragment of its pathway.

reaction | equation | compartment | EC | gene rule | PMID
3  nucleotidase  3  AMP | 3 AMP + H2O <=> Adenosine + Phosphate | cytosol | 3.1.3.6 | contig00002_408 | -
3  nucleotidase  3  UMP | 3 UMP + H2O <=> Phosphate + Uridine | cytosol | 3.1.3.6 | contig00002_408 | -
3  nucleotidase  3  cMP | 3 CMP + H2O <=> Cytidine + Phosphate | cytosol | 3.1.3.6 | contig00002_408 | -
3  nucleotidase  guanosine 3  phosphate | Guanosine 3 phosphate + H2O <=> Guanosine + Phosphate | cytosol | 3.1.3.6 | contig00002_408 | -
Deoxycytidine kinase | ATP + Deoxycytidine => ADP + DCMP + H+ | cytosol | 2.7.1.145, 2.7.1.213, 2.7.1.74 | contig00064_6 | -
Deoxyinosine kinase | ATP + Deoxyinosine => ADP + DIMP C10H12N4O7P + H+ | cytosol | - | contig00064_7 | -
NAD kinase  GTP | GTP + NAD+ => GDP + H+ + NADP+ | cytosol | 2.7.1.23 | contig00041_27 | -
NAD kinase  dATP | DATP + NAD+ => DADP + H+ + NADP+ | cytosol | 2.7.1.23 | contig00041_27 | -
NAD kinase  dGTP | DGTP + NAD+ => DGDP + H+ + NADP+ | cytosol | 2.7.1.23 | contig00041_27 | -
NAD kinase  dCTP | DCTP + NAD+ => DCDP + H+ + NADP+ | cytosol | 2.7.1.23 | contig00041_27 | -
NAD kinase  dTTP | DTTP + NAD+ => DTDP + H+ + NADP+ | cytosol | 2.7.1.23 | contig00041_27 | -
Phosphoribosylformylglycinamidine synthase | ATP + N2-Formyl-N1-(5-phospho-D-ribosyl)glycinamide + L-Glutamine + H2O => ADP + 2-(Formamido)-N1-(5-phospho-D-ribosyl)acetamidine + L-Glutamate + 2 H+ + Phosphate | cytosol | 6.3.5.3 | contig00025_66 and contig00025_67 and contig00025_68 | -
Phosphoribosylaminoimidazole synthetase | ATP + 2-(Formamido)-N1-(5-phospho-D-ribosyl)acetamidine => ADP + 5-amino-1-(5-phospho-D-ribosyl)imidazole + H+ + Phosphate | cytosol | 6.3.3.1 | contig00025_64 | -
Uricase | 2 H2O + O2 + Urate => Allantoin + CO2 + Hydrogen peroxide | cytosol | 1.7.3.3 | contig00013_86 or contig00048_19 or contig00048_20 | -

Genes: contig00002_408, contig00064_6, contig00064_7, contig00041_27, contig00025_64, contig00025_66, contig00025_67, contig00025_68, contig00013_86, contig00048_19, contig00048_20

Subsystem: Nucleotides and nucleic acids